AGORA2 Streptococcus pneumoniae GA17570: Fructose and mannose metabolism
Organism: Streptococcus pneumoniae GA17570
7 reactions and 7 genes.

1. D-Fructose 1-Phosphate D-Glyceraldehyde-3-Phosphate-Lyase, EC 4.1.2.13
   D-Fructose 1-phosphate <=> Dihydroxyacetone phosphate + D-Glyceraldehyde  (cytosol)
   Genes: SPAR50_RS06245

2. L-fuculose 1-phosphate aldolase, EC 4.1.2.17
   L-Fuculose 1-phosphate <=> Dihydroxyacetone phosphate + (S)-lactaldehyde  (cytosol)
   Genes: SPAR50_RS13915

3. L-fucose isomerase, EC 5.3.1.25
   L-fucose <=> L-fuculose  (cytosol)
   Genes: SPAR50_RS13875

4. L-fuculokinase, EC 2.7.1.51
   ATP + L-fuculose => ADP + L-Fuculose 1-phosphate + H+  (cytosol)
   Genes: SPAR50_RS13920

5. Hexokinase (D-Fructose:ATP), EC 2.7.1.1, 2.7.1.4
   ATP + D-Fructose => ADP + D-Fructose 6-phosphate + H+  (cytosol)
   Genes: SPAR50_RS11565

6. Mannose-6-Phosphate Isomerase, EC 5.3.1.8
   D-Mannose 6-phosphate <=> D-Fructose 6-phosphate  (cytosol)
   Genes: SPAR50_RS07150

7. Alpha-galactosidase (EC 3.2.1.22)
   H2O + mannotriose (beta-1,4) <=> D-Galactose + Melibiose  (cytosol)
   Genes: SPAR50_RS12385